Lactobacillus pentosus strain SLC13 (Tjmoutinho/Lactobacillus): Lysine degradation
Organism: Lactiplantibacillus pentosus
3 reactions and 2 genes.
The model file names no subsystems; reactions are grouped by the subsystem or pathway that their identifiers have in BiGG, VMH, KEGG or MetaCyc, so a group may be only a fragment of its pathway.

1. L-3-Aminobutyryl-CoA ammonia-lyase, EC 4.3.1.14
   L-3-Aminobutyryl-CoA <-> NH3 + H+ + Crotonyl-CoA  (cytosol)
   Genes: 1589_._15_._peg_._2587

2. 6-Amino-2-oxohexanoate cyclation
   2-Oxo-6-aminocaproate -> H2O + H+ + delta1-Piperideine-2-carboxylate  (cytosol)

3. N2-(D-1-carboxylethyl)-L-lysine:NADP+ oxidoreductase (L-lysine-forming), EC 1.5.1.16
   H2O + NADP + Lysopine <-> NADPH + Pyruvate + L-Lysine + H+  (cytosol)
   Genes: 1589_._15_._peg_._1206

Genes: 1589_._15_._peg_._2587, 1589_._15_._peg_._1206